A KEGG organism pathway
Organism: Streptococcus agalactiae NGBS061 (Prokaryotes > Bacteria > Bacilli > Streptococcus)
Genes are placed on KEGG's reference pathway by orthology. The organism may not use every step.

[Genes]
* EN72_10135: sialidase [K01186; EC 3.2.1.18]

Name of this pathway: Other glycan degradation - Streptococcus agalactiae NGBS061
KEGG pathway sage00511
Class: Metabolism > Glycan biosynthesis and metabolism
